m-cresol degradation in an organism or community that the file does not name
Subsystem of C_scindens_ATCC35704 (cumbof/muODE), a genome-scale metabolic model of an organism or community that the file does not name. It holds 8 reactions and 2 genes.

1. 4-Hydroxybenzaldehyde:NADP+ oxidoreductase, EC 1.2.1.96
   H2O + NADP + p-Hydroxybenzaldehyde <-> 2 H+ + NADPH + 4-Hydroxybenzoate  (cytosol)
   Genes: CP036170_1_2215
   KEGG R01294; MetaNetX MNXR106904

2. Phenylethylalcohol:NAD+ oxidoreductase, EC 1.1.1.1
   NAD + 2-phenylethanol <-> H+ + NADH + alpha-Tolualdehyde  (cytosol)
   Genes: CP036170_1_482
   KEGG R02611; MetaNetX MNXR95722

3. 4-Hydroxyphenylethanol:NAD+ oxidoreductase, EC 1.1.1.1
   NAD + Tyrosol <-> H+ + NADH + 4-Hydroxyphenylacetaldehyde  (cytosol)
   Genes: CP036170_1_482
   KEGG R04304; MetaNetX MNXR108795

4. p-Methylbenzaldehyde:NADP+ oxidoreductase, EC 1.2.1.28
   H2O + NADP + p-Tolualdehyde <-> 2 H+ + NADPH + Toluate  (cytosol)
   Genes: CP036170_1_2215
   KEGG R05289; MetaNetX MNXR109459

5. Benzaldehyde dehydrogenase, EC 1.2.1.28
   H2O + NAD + p-Tolualdehyde <-> 2 H+ + NADH + Toluate  (cytosol)
   Genes: CP036170_1_2215
   MetaNetX MNXR95031

6. rxn03934, EC 1.2.1.28
   H2O + NADP + o-Tolualdehyde <-> 2 H+ + NADPH + o-Toluate  (cytosol)
   Genes: CP036170_1_2215
   KEGG R05663; MetaNetX MNXR109745

7. rxn03935, EC 1.2.1.28
   H2O + NADP + m-Tolualdehyde <-> 2 H+ + NADPH + m-toluate  (cytosol)
   Genes: CP036170_1_2215
   KEGG R05664; MetaNetX MNXR109746

8. Benzaldehyde dehydrogenase, EC 1.2.1.28
   H2O + NAD + m-Tolualdehyde <-> 2 H+ + NADH + m-toluate  (cytosol)
   Genes: CP036170_1_2215
   MetaNetX MNXR94915

Genes: CP036170_1_2215, CP036170_1_482